Cysteine and methionine metabolism in Homo sapiens
Subsystem of ecModel (SysBioChalmers/EnzymeConstrained_humanModels), a genome-scale metabolic model of Homo sapiens. It holds 88 reactions and 35 genes.

reaction | equation | compartment | EC | gene rule | PMID
(arm) | H2O + SAH -> pmet_HMR_3877 | cytosol | - | AHCY or AHCYL2 or AHCYL1 | -
(No1) | pmet_HMR_3877 [cytosol] + 4.1671e-08 prot_P23526 [extracellular] -> adenosine [cytosol] + homocysteine [cytosol] | several | - | AHCY | -
(No1) | homocysteine [cytosol] + serine [cytosol] + 8.1699e-06 prot_P35520 [extracellular] -> H2O [cytosol] + L-cystathionine [cytosol] | several | - | CBS | -
(No1) | H2O [cytosol] + L-cystathionine [cytosol] + 3.7037e-05 prot_P32929 [extracellular] -> 2-oxobutyrate [cytosol] + cysteine [cytosol] + H+ [cytosol] + NH3 [cytosol] | several | - | CTH | -
(arm) | AKG + cysteine -> pmet_HMR_3912 | cytosol | - | GOT1 or GOT2 | -
(No1) | 8.6266e-07 prot_P17174 [extracellular] + pmet_HMR_3912 [cytosol] -> glutamate [cytosol] + mercaptopyruvate [cytosol] | several | - | GOT1 | -
(arm) | 3-sulfopyruvate + glutamate -> pmet_HMR_8066 | cytosol | - | GOT1 or GOT2 | -
(No1) | 8.6266e-07 prot_P17174 [extracellular] + pmet_HMR_8066 [cytosol] -> AKG [cytosol] + L-cysteate [cytosol] | several | - | GOT1 | -
(reversible) (arm) | AKG + L-cysteate -> pmet_HMR_8066_REV | cytosol | - | GOT1 or GOT2 | -
(reversible) (No1) | 8.6266e-07 prot_P17174 [extracellular] + pmet_HMR_8066_REV [cytosol] -> 3-sulfopyruvate [cytosol] + glutamate [cytosol] | several | - | GOT1 | -
(reversible) (No1) | 3-sulfopyruvate [cytosol] + H+ [cytosol] + NADH [cytosol] + 3.5251e-08 prot_P40925 [extracellular] -> (S)-3-sulfolactate [cytosol] + NAD+ [cytosol] | several | - | MDH1 | -
(No1) | (S)-3-sulfolactate [cytosol] + NAD+ [cytosol] + 1.8519e-06 prot_P40925 [extracellular] -> 3-sulfopyruvate [cytosol] + H+ [cytosol] + NADH [cytosol] | several | - | MDH1 | -
(reversible) (arm) | glutamate + mercaptopyruvate -> pmet_HMR_3912_REV | cytosol | - | GOT1 or GOT2 | -
(reversible) (No1) | 8.6266e-07 prot_P17174 [extracellular] + pmet_HMR_3912_REV [cytosol] -> AKG [cytosol] + cysteine [cytosol] | several | - | GOT1 | -
(No1) | cysteine [cytosol] + H2O [cytosol] + 3.7037e-05 prot_P32929 [extracellular] -> 2 H+ [cytosol] + H2S [cytosol] + NH3 [cytosol] + pyruvate [cytosol] | several | - | CTH | -
(No1) | H+ [cytosol] + H2S [cytosol] + serine [cytosol] + 7.1225e-06 prot_P35520 [extracellular] -> cysteine [cytosol] + H2O [cytosol] | several | - | CBS | -
L-Cysteine L-Homocysteine-Lyase (Deaminating) (No1) | cysteine [cytosol] + H2O [cytosol] + 3.7037e-05 prot_P32929 [extracellular] -> H+ [cytosol] + H2S [cytosol] + NH4+ [cytosol] + pyruvate [cytosol] | several | - | CTH | -
L-Cysteine L-Homocysteine-Lyase (Deaminating) (reversible) (No1) | H+ [cytosol] + H2S [cytosol] + NH4+ [cytosol] + pyruvate [cytosol] + 3.7037e-05 prot_P32929 [extracellular] -> cysteine [cytosol] + H2O [cytosol] | several | - | CTH | -
(reversible) (arm) | 2 cysteine + NADP+ -> pmet_HMR_3995_REV | cytosol | - | ATG9B or TXNRD2 or TXNRD3 or TXNRD1 | -
(reversible) (No1) | 5.9647e-06 prot_Q674R7 [extracellular] + pmet_HMR_3995_REV [cytosol] -> cystine [cytosol] + H+ [cytosol] + NADPH [cytosol] | several | - | ATG9B | -
(arm) | cystine + H+ + NADPH -> pmet_HMR_3995 | cytosol | - | ATG9B or TXNRD2 or TXNRD3 or TXNRD1 | -
(No1) | pmet_HMR_3995 [cytosol] + 8.3417e-06 prot_Q674R7 [extracellular] -> 2 cysteine [cytosol] + NADP+ [cytosol] | several | - | ATG9B | -
(No2) | 8.3417e-06 prot_Q9NNW7 [extracellular] + pmet_HMR_3995 [cytosol] -> 2 cysteine [cytosol] + NADP+ [cytosol] | several | - | TXNRD2 | -
(No3) | 8.3417e-06 prot_Q86VQ6 [extracellular] + pmet_HMR_3995 [cytosol] -> 2 cysteine [cytosol] + NADP+ [cytosol] | several | - | TXNRD3 | -
(No4) | 8.3417e-06 prot_Q16881 [extracellular] + pmet_HMR_3995 [cytosol] -> 2 cysteine [cytosol] + NADP+ [cytosol] | several | - | TXNRD1 | -
(reversible) (No2) | 5.9647e-06 prot_Q9NNW7 [extracellular] + pmet_HMR_3995_REV [cytosol] -> cystine [cytosol] + H+ [cytosol] + NADPH [cytosol] | several | - | TXNRD2 | -
(reversible) (No3) | 5.9647e-06 prot_Q86VQ6 [extracellular] + pmet_HMR_3995_REV [cytosol] -> cystine [cytosol] + H+ [cytosol] + NADPH [cytosol] | several | - | TXNRD3 | -
(reversible) (No4) | 5.9647e-06 prot_Q16881 [extracellular] + pmet_HMR_3995_REV [cytosol] -> cystine [cytosol] + H+ [cytosol] + NADPH [cytosol] | several | - | TXNRD1 | -
(reversible) (No2) | 1.1871e-06 prot_P00505 [extracellular] + pmet_HMR_3912_REV [cytosol] -> AKG [cytosol] + cysteine [cytosol] | several | - | GOT2 | -
(reversible) (No2) | 6.3131e-07 prot_P00505 [extracellular] + pmet_HMR_8066_REV [cytosol] -> 3-sulfopyruvate [cytosol] + glutamate [cytosol] | several | - | GOT2 | -
(No2) | 6.3131e-07 prot_P00505 [extracellular] + pmet_HMR_8066 [cytosol] -> AKG [cytosol] + L-cysteate [cytosol] | several | - | GOT2 | -
(arm) | H+ + mercaptopyruvate + sulfite -> pmet_HMR_3928 | cytosol | - | MPST or TST | -
(No1) | pmet_HMR_3928 [cytosol] + 1.213e-06 prot_P25325 [extracellular] -> H2S2O3 [cytosol] + pyruvate [cytosol] | several | - | MPST | -
(No2) | pmet_HMR_3928 [cytosol] + 5.171e-05 prot_Q16762 [extracellular] -> H2S2O3 [cytosol] + pyruvate [cytosol] | several | - | TST | -
(arm) | mercaptopyruvate + sulfite -> pmet_HMR_6515 | cytosol | - | MPST or TST | -
(No1) | 1.213e-06 prot_P25325 [extracellular] + pmet_HMR_6515 [cytosol] -> pyruvate [cytosol] + thiosulfate [cytosol] | several | - | MPST | -
(No2) | 5.171e-05 prot_Q16762 [extracellular] + pmet_HMR_6515 [cytosol] -> pyruvate [cytosol] + thiosulfate [cytosol] | several | - | TST | -
(arm) | hydrogen-cyanide + mercaptopyruvate -> pmet_HMR_6518 | cytosol | - | MPST or TST | -
(No1) | 1.213e-06 prot_P25325 [extracellular] + pmet_HMR_6518 [cytosol] -> H+ [cytosol] + pyruvate [cytosol] + thiocyanate [cytosol] | several | - | MPST | -
(No2) | 5.171e-05 prot_Q16762 [extracellular] + pmet_HMR_6518 [cytosol] -> H+ [cytosol] + pyruvate [cytosol] + thiocyanate [cytosol] | several | - | TST | -
(reversible) (arm) | H+ + mercaptopyruvate + NADH -> pmet_HMR_6519_REV | cytosol | - | LDHB or UEVLD | -
(reversible) (No1) | 1.0415e-06 prot_P07195 [extracellular] + pmet_HMR_6519_REV [cytosol] -> 3-mercaptolactate [cytosol] + NAD+ [cytosol] | several | - | LDHB | -
(arm) | 3-mercaptolactate + NAD+ -> pmet_HMR_6519 | cytosol | - | LDHB or UEVLD | -
(No1) | 4.6296e-06 prot_P07195 [extracellular] + pmet_HMR_6519 [cytosol] -> H+ [cytosol] + mercaptopyruvate [cytosol] + NADH [cytosol] | several | - | LDHB | -
(No2) | 4.6296e-06 prot_Q8IX04 [extracellular] + pmet_HMR_6519 [cytosol] -> H+ [cytosol] + mercaptopyruvate [cytosol] + NADH [cytosol] | several | - | UEVLD | -
(reversible) (No2) | 1.0415e-06 prot_Q8IX04 [extracellular] + pmet_HMR_6519_REV [cytosol] -> 3-mercaptolactate [cytosol] + NAD+ [cytosol] | several | - | UEVLD | -
(No2) | 6.3131e-07 prot_P00505 [extracellular] + pmet_HMR_3912 [cytosol] -> glutamate [cytosol] + mercaptopyruvate [cytosol] | several | - | GOT2 | -
(No1) | 5-methyl-THF [cytosol] + homocysteine [cytosol] + 4.1173e-05 prot_Q99707 [extracellular] -> H+ [cytosol] + methionine [cytosol] + THF [cytosol] | several | - | MTR | -
(arm) | ATP + H2O + methionine -> pmet_HMR_3875 | cytosol | - | MAT2B or MAT2A | -
(No1) | pmet_HMR_3875 [cytosol] + 3.1458 prot_Q9NZL9 [extracellular] -> Pi [cytosol] + PPi [cytosol] + SAM [cytosol] | several | - | MAT2B | -
(No2) | pmet_HMR_3875 [cytosol] + 3.1458 prot_P31153 [extracellular] -> Pi [cytosol] + PPi [cytosol] + SAM [cytosol] | several | - | MAT2A | -
(No1) | H2O [cytosol] + methionine [cytosol] + O2 [cytosol] + 1.0684e-05 prot_Q96RQ9 [extracellular] -> 4-methylthio-2-oxobutanoic acid [cytosol] + H+ [cytosol] + H2O2 [cytosol] + NH3 [cytosol] | several | - | IL4I1 | -
(reversible) (No1) | acetate [cytosol] + methionine [cytosol] + 1.5694e-06 prot_Q03154 [extracellular] -> H2O [cytosol] + N-acetylmethionine [cytosol] | several | - | ACY1 | -
(No1) | H2O [cytosol] + N-acetylmethionine [cytosol] + 0.00012077 prot_Q03154 [extracellular] -> acetate [cytosol] + methionine [cytosol] | several | - | ACY1 | -
(reversible) (arm) | H+ + homocysteine -> pmet_HMR_3920_REV | cytosol | - | PON3 or PON2 | -
(reversible) (No1) | 2.2011e-08 prot_Q15166 [extracellular] + pmet_HMR_3920_REV [cytosol] -> H2O [cytosol] + homocysteine-thiolactone [cytosol] | several | - | PON3 | -
(arm) | H2O + homocysteine-thiolactone -> pmet_HMR_3920 | cytosol | - | PON3 or PON2 | -
(No1) | pmet_HMR_3920 [cytosol] + 2.2011e-08 prot_Q15166 [extracellular] -> H+ [cytosol] + homocysteine [cytosol] | several | - | PON3 | -
(No2) | pmet_HMR_3920 [cytosol] + 5.8137e-08 prot_Q15165 [extracellular] -> H+ [cytosol] + homocysteine [cytosol] | several | - | PON2 | -
(reversible) (No2) | 5.8137e-08 prot_Q15165 [extracellular] + pmet_HMR_3920_REV [cytosol] -> H2O [cytosol] + homocysteine-thiolactone [cytosol] | several | - | PON2 | -
(No2) | pmet_HMR_3877 [cytosol] + 4.1671e-08 prot_Q96HN2 [extracellular] -> adenosine [cytosol] + homocysteine [cytosol] | several | - | AHCYL2 | -
(No3) | pmet_HMR_3877 [cytosol] + 4.1671e-08 prot_O43865 [extracellular] -> adenosine [cytosol] + homocysteine [cytosol] | several | - | AHCYL1 | -
(No1) | PAPS [cytosol] + thioredoxin [cytosol] + 0.0022401 prot_P0DMM9 [extracellular] -> oxidized thioredoxin [cytosol] + PAP [cytosol] + sulfite [cytosol] | several | - | SULT1A3 | -
(No1) | methylthioribose-1p [cytosol] + 8.3417e-08 prot_Q9BV20 [extracellular] -> S-methyl-5-thio-D-ribulose-1-phosphate [cytosol] | several | - | MRI1 | -
(No1) | S-methyl-5-thio-D-ribulose-1-phosphate [cytosol] + 1.6835e-05 prot_Q96GX9 [extracellular] -> 2,3-diketo-5-methylthiopentyl-1-phosphate [cytosol] + H2O [cytosol] | several | - | APIP | -
(No1) | 2,3-diketo-5-methylthiopentyl-1-phosphate [cytosol] + H2O [cytosol] + 2.8044e-05 prot_Q9UHY7 [extracellular] -> 1,2-dihydroxy-5-(methylthio)pent-1-en-3-one [cytosol] + Pi [cytosol] | several | - | ENOPH1 | -
(No1) | 1,2-dihydroxy-5-(methylthio)pent-1-en-3-one [cytosol] + O2 [cytosol] + 2.354e-05 prot_Q9BV57 [extracellular] -> 3-(methylthio)propionic acid [cytosol] + CO [cytosol] + formate [cytosol] + 2 H+ [cytosol] | several | - | ADI1 | -
(No1) | 1,2-dihydroxy-5-(methylthio)pent-1-en-3-one [cytosol] + O2 [cytosol] + 2.354e-05 prot_Q9BV57 [extracellular] -> 4-methylthio-2-oxobutanoic acid [cytosol] + formate [cytosol] + 2 H+ [cytosol] | several | - | ADI1 | -
(No1) | dehydroalanine [cytosol] + NADPH [cytosol] + PAPS [cytosol] + 0.0022401 prot_P0DMM9 [extracellular] -> L-cysteate [cytosol] + NADP+ [cytosol] + PAP [cytosol] | several | - | SULT1A3 | -
(arm) | DNA + SAM -> pmet_HMR_8641 | nucleus | - | (DNMT3B and DNMT1) or TRDMT1 or DNMT3A | -
(No1) | pmet_HMR_8641 [nucleus] + 0.021368 prot_P26358 [extracellular] + 0.021368 prot_Q9UBC3 [extracellular] -> DNA-5-methylcytosine [nucleus] + H+ [nucleus] + SAH [nucleus] | several | - | DNMT3B and DNMT1 | -
(No2) | pmet_HMR_8641 [nucleus] + 0.021368 prot_O14717 [extracellular] -> DNA-5-methylcytosine [nucleus] + H+ [nucleus] + SAH [nucleus] | several | - | TRDMT1 | -
(No3) | pmet_HMR_8641 [nucleus] + 0.021368 prot_Q9Y6K1 [extracellular] -> DNA-5-methylcytosine [nucleus] + H+ [nucleus] + SAH [nucleus] | several | - | DNMT3A | -
(No1) | H2O [mitochondria] + O2 [mitochondria] + sulfite [mitochondria] + 9.8853e-06 prot_P51687 [extracellular] -> H2O2 [mitochondria] + sulfate [mitochondria] | several | - | SUOX | -
(No1) | CoA [mitochondria] + H+ [mitochondria] + N-acetylmethionine [mitochondria] + 7.2117e-05 prot_Q8N159 [extracellular] -> acetyl-CoA [mitochondria] + methionine [mitochondria] | several | - | NAGS | -
(reversible) (No1) | acetyl-CoA [mitochondria] + methionine [mitochondria] + 7.2117e-05 prot_Q8N159 [extracellular] -> CoA [mitochondria] + H+ [mitochondria] + N-acetylmethionine [mitochondria] | several | - | NAGS | -
(reversible) (No1) | acetyl-CoA [mitochondria] + cysteine [mitochondria] + 7.2117e-05 prot_Q8N159 [extracellular] -> CoA [mitochondria] + H+ [mitochondria] + N-acetyl-L-cysteine [mitochondria] | several | - | NAGS | -
(No1) | CoA [mitochondria] + H+ [mitochondria] + N-acetyl-L-cysteine [mitochondria] + 7.2117e-05 prot_Q8N159 [extracellular] -> acetyl-CoA [mitochondria] + cysteine [mitochondria] | several | - | NAGS | -
(arm) | hydrogen-cyanide + thiosulfate -> pmet_HMR_6520 | mitochondria | - | MPST or TST | -
(No1) | 2.4582e-05 prot_P25325 [extracellular] + pmet_HMR_6520 [mitochondria] -> H+ [mitochondria] + sulfite [mitochondria] + thiocyanate [mitochondria] | several | - | MPST | -
(reversible) (arm) | H+ + sulfite + thiocyanate -> pmet_HMR_6520_REV | mitochondria | - | MPST or TST | -
(reversible) (No1) | 1.213e-06 prot_P25325 [extracellular] + pmet_HMR_6520_REV [mitochondria] -> hydrogen-cyanide [mitochondria] + thiosulfate [mitochondria] | several | - | MPST | -
(reversible) (No2) | 5.171e-05 prot_Q16762 [extracellular] + pmet_HMR_6520_REV [mitochondria] -> hydrogen-cyanide [mitochondria] + thiosulfate [mitochondria] | several | - | TST | -
(No2) | 2.5961e-05 prot_Q16762 [extracellular] + pmet_HMR_6520 [mitochondria] -> H+ [mitochondria] + sulfite [mitochondria] + thiocyanate [mitochondria] | several | - | TST | -
(No1) | 3-sulfopyruvate [mitochondria] + glutamate [mitochondria] + 6.3131e-07 prot_P00505 [extracellular] -> AKG [mitochondria] + L-cysteate [mitochondria] | several | - | GOT2 | -
(reversible) (No1) | AKG [mitochondria] + L-cysteate [mitochondria] + 6.3131e-07 prot_P00505 [extracellular] -> 3-sulfopyruvate [mitochondria] + glutamate [mitochondria] | several | - | GOT2 | -
(reversible) (No1) | 3-sulfopyruvate [mitochondria] + H+ [mitochondria] + NADH [mitochondria] + 3.5251e-08 prot_P40926 [extracellular] -> (S)-3-sulfolactate [mitochondria] + NAD+ [mitochondria] | several | - | MDH2 | -
(No1) | (S)-3-sulfolactate [mitochondria] + NAD+ [mitochondria] + 1.8519e-06 prot_P40926 [extracellular] -> 3-sulfopyruvate [mitochondria] + H+ [mitochondria] + NADH [mitochondria] | several | - | MDH2 | -